# Cardiolipin Biosynthesis CL(20:3(11Z,14Z,17Z)/20:5(5Z,8Z,11Z,14Z,17Z)/22:6(4Z,7Z,10Z,13Z,16Z,19Z)/20:2(11Z,14Z)) (SMP0251879)

Organism: Homo sapiens
Category: Metabolite Pathway / Metabolic

## Description
Cardiolipin (CL) is an important component of the inner mitochondrial membrane where it constitutes about 20% of the total lipid composition. It is essential for the optimal function of numerous enzymes that are involved in mitochondrial energy metabolism (Wikipedia). Cardiolipin biosynthesis occurs mainly in the mitochondria, but there also exists an alternative synthesis route for CDP-diacylglycerol that takes place in the endoplasmic reticulum. This second route may supplement this pathway. All membrane-localized enzymes are coloured dark green in the image. First, dihydroxyacetone phosphate (or glycerone phosphate) from glycolysis is used by the cytosolic enzyme glycerol-3-phosphate dehydrogenase [NAD(+)] to synthesize sn-glycerol 3-phosphate. Second, the mitochondrial outer membrane enzyme glycerol-3-phosphate acyltransferase esterifies an acyl-group to the sn-1 position of sn-glycerol 3-phosphate to form 1-acyl-sn-glycerol 3-phosphate (lysophosphatidic acid or LPA). Third, the enzyme 1-acyl-sn-glycerol-3-phosphate acyltransferase converts LPA into phosphatidic acid (PA or 1,2-diacyl-sn-glycerol 3-phosphate) by esterifying an acyl-group to the sn-2 position of the glycerol backbone. PA is then transferred to the inner mitochondrial membrane to continue cardiolipin synthesis. Fourth, magnesium-dependent phosphatidate cytidylyltransferase catalyzes the conversion of PA into CDP-diacylglycerol. Fifth, CDP-diacylglycerol--glycerol-3-phosphate 3-phosphatidyltransferase synthesizes phosphatidylglycerophosphate (PGP). Sixth, phosphatidylglycerophosphatase and protein-tyrosine phosphatase dephosphorylates PGP to form phosphatidylglycerol (PG). Last, cardiolipin synthase catalyzes the synthesis of cardiolipin by transferring a phosphatidyl group from a second CDP-diacylglycerol to PG. It requires a divalent metal cation cofactor.

## Reactions among these elements
1. Dihydroxyacetone phosphate + NADH => Glycerol 3-phosphate + NAD; catalysed by Glycerol-3-phosphate dehydrogenase [NAD(+)], cytoplasmic (GPD1)

## Proteins
Glycerol-3-phosphate dehydrogenase [NAD(+)], cytoplasmic (GPD1, P21695); 1-Acyl-sn-glycerol-3-phosphate acyltransferase epsilon (AGPAT5, Q9NUQ2); Phosphatidate cytidylyltransferase 2 (CDS2, O95674); CDP-diacylglycerol--glycerol-3-phosphate 3-phosphatidyltransferase, mitochondrial (PGS1, Q32NB8); Phosphatidylglycerophosphatase and protein-tyrosine phosphatase 1 (PTPMT1, Q8WUK0); Cardiolipin synthase (CRLS1, Q9UJA2); Glycerol-3-phosphate acyltransferase

## Genes in the diagram
GPAM

## Metabolites
CDP-DG(22:6(4Z,7Z,10Z,13Z,16Z,19Z)/20:2(11Z,14Z)); Coenzyme A; Cytidine monophosphate; Cytidine triphosphate; Dihydroxyacetone phosphate; Eicosapentaenoyl-CoA; Eicosatrienoyl-CoA; Glycerol 3-phosphate; Hydrogen Ion; NAD; NADH; PG(16:0/16:0); Phosphate; Pyrophosphate; Water

## References
PMID 16678169, PMID 21173190, PMID 22409430, PMID 16460752, PMID 24549054, PMID 7772607, PMID 14702039, PMID 17974005